Isoleucine Biosynthesis (SMP0399475, PW410456)

Organism: Escherichia sp. 1_1_43
Category: Metabolite Pathway / Metabolic
Propagated by homology from SMP0000838

Summary:
Isoleucine biosynthesis begins with L-threonine from the threonine biosynthesis pathway. L-threonine interacts with threonine dehydratase biosynthetic releasing water, a hydrogen ion and (2Z)-2-aminobut-2-enoate. The latter is isomerized into a 2-iminobutanoate which interacts with water and a hydrogen ion spontaneously, resulting in the release of ammonium and 2-ketobutyric acid. 2-ketobutyric acid reacts with pyruvic acid and hydrogen ions through an acetohydroxybutanoate synthase / acetolactate synthase 2 resulting in carbon dioxide and (S)-2-Aceto-2-hydroxybutanoic acid. (S)-2-Aceto-2-hydroxybutanoic acid is reduced by an NADPH driven acetohydroxy acid isomeroreductase releasing NADP and acetohydroxy acid isomeroreductase. The latter compound is dehydrated by a dihydroxy acid dehydratase resulting in 3-methyl-2-oxovaleric acid. This compound reacts in a reversible reaction with L-glutamic acid through a Branched-chain-amino-acid aminotransferase resulting in oxoglutaric acid and L-isoleucine. L-isoleucine can also be transported into the cytoplasm through two different methods: a branched chain amino acid ABC transporter or a branched chain amino acid transporter BrnQy.